AGORA2 Campylobacter jejuni subsp jejuni 84 25: Sulfur metabolism
Organism: Campylobacter jejuni subsp jejuni 84 25
5 reactions and 9 genes.

- S-Alkyl-L-cysteine S-oxide ⇌ 2-aminoacrylic acid + Alkyl sulfenate in the cytosol. S-Alkyl-L-cysteine S-oxide alkyl-sulfenate-lyase, encoded by WP_002858365.1 or CJJ8425_RS07010 or CJJ8425_RS07015.
- 2 Aryl thiol + Hydroperoxide ⇌ H2O + alcohol + Oxidized thiol-containing reductant (R-S-S-R) in the cytosol. thiol-containing-reductant:hydroperoxide oxidoreductase, encoded by WP_002854561.1.
- Acetoacetate + Coenzyme M + NADP+ ⇌ CO2 + NADPH + 2-(2-Oxopropylthio)ethanesulfonate in the cytosol. 2-mercaptoethanesulfonate,acetoacetate:NADP+ oxidoreductase, encoded by WP_002851648.1.
- H+ + NADPH + Oxidized thioredoxin ⇌ NADP+ + Reduced thioredoxin in the cytosol. Thioredoxin reductase (EC 1.8.1.9), encoded by CJJ8425_RS03550 or CJJ8425_RS02095. MetaNetX MNXR84310.
- 2 Reduced glutathione + thiosulfate(2-) ⇌ Oxidized glutathione + Hydrogen sulfide + Sulfite in the cytosol. Thiosulfate thiol sulfurtransferase, encoded by WP_002858709.1 or CJJ8425_RS01675. MetaNetX MNXR84885.

Genes: WP_002858365.1, CJJ8425_RS07010, CJJ8425_RS07015, WP_002854561.1, WP_002851648.1, CJJ8425_RS03550, CJJ8425_RS02095, WP_002858709.1, CJJ8425_RS01675